One subsystem of 2702.178 (emmamglass/Gardnerella_Pangenome), a genome-scale metabolic model of Gardnerella vaginalis: 7 reactions and 7 genes.
The model file names no subsystems; reactions are grouped by the subsystem or pathway that their identifiers have in BiGG, VMH, KEGG or MetaCyc, so a group may be only a fragment of its pathway.
The model names genes by KEGG entries, such as gvg:HMPREF0421_20695. These are probably homologs, not this organism's own genes.

reaction | equation | compartment | EC | gene rule | PMID
L-Fuconate hydro-lyase | L-Fuconate -> 2-Dehydro-3-deoxy-L-fuconate + H2O | cytosol | 4.2.1.68 | gvg:HMPREF0421_20695 | -
L-Fuculose-1-Phosphate Lactaldehyde-Lyase | L-Fuculose1-phosphate <-> Glycerone-phosphate + L-Lactaldehyde | cytosol | 4.1.2.17 | rpne:NCTC8284_00979 | -
D-Fructose 1-phosphate D-glyceraldehyde-3-phosphate-lyase | D-fructose-1-phosphate <-> D-Glyceraldehyde + Glycerone-phosphate | cytosol | 4.1.2.13 | gvg:HMPREF0421_20056 | -
L-fucose:NAD+ 1-oxidoreductase | L-Fucose + NAD <-> L-Fucono-1,5-lactone + NADH + H+ | cytosol | 1.1.1.122 | gvg:HMPREF0421_20694 | -
D-Mannose 6-phosphate 1,6-phosphomutase | D-Mannose1-phosphate <-> D-mannose-6-phosphate | cytosol | 5.4.2.8 | cphy:B5808_05805 | -
ATP:D-fructose 6-phosphotransferase | ATP + D-Fructose <-> ADP + H+ + 6-O-phosphonato-beta-D-fructofuranose | cytosol | 2.7.1.1, 2.7.1.4 | gvh:HMPREF9231_0350 | -
Mannose-1-Phosphate Guanylyltransferase | GTP + D-Mannose1-phosphate -> GDP-mannose + PPi | cytosol | 2.7.7.13 | ful:C4N20_04100 | -

Subsystem: Fructose and mannose metabolism